AGORA2 Staphylococcus aureus M1010, a genome-scale metabolic model of Staphylococcus aureus M1010: subsystems with one or two reactions

1. Salicylate hydroxylase (EC 1.14.13.1)
   1-Hydroxy-2-naphthoate + 2 proton + Nicotinamide adenine dinucleotide - reduced + O2 → 1,2-Naphthalenediol + Carbon dioxide + Water + Nicotinamide adenine dinucleotide  (cytosol)
   Genes: U53_RS13015
2. salicylate,NADH:oxygen oxidoreductase (1-hydroxylating, decarboxylating), EC 1.14.13.1
   proton + Nicotinamide adenine dinucleotide - reduced + O2 + Salicylic acid, o-Hydroxybenzoic acid → Catechol + Carbon dioxide + Water + Nicotinamide adenine dinucleotide  (cytosol)
   Genes: U53_RS13015
Subsystem: Polycyclic aromatic hydrocarbon degradation

1. 4-oxalocrotonate tautomerase, EC 5.3.2.6
   2-Hydroxymuconate ⇌ 4-Oxalocrotonate  (cytosol)
   Genes: U53_RS08340
Subsystem: Benzoate degradation

1. 4-Hydroxy-L-threonine synthase, EC 4.2.3.1
   Water + O-Phospho-4-hydroxy-L-threonine → 4-Hydroxy-L-threonine + hydrogenphosphate  (cytosol)
   Genes: U53_RS08175
2. Pyridoxine biosynthesis glutamine amidotransferase, EC 2.4.2.-
   Glyceraldehyde 3-phosphate + L-glutamine + D-ribulose 5-phosphate(2-) → L-glutamate + 3 Water + proton + hydrogenphosphate + Pyridoxal 5-phosphate  (cytosol)
   Genes: U53_RS04060 or U53_RS04055
Subsystem: Vitamin B6 metabolism

1. 4-Nitrophenyl phosphate phosphohydrolase, EC 3.1.3.1, 3.1.3.2, 3.1.3.41
   4-nitrophenyl phosphate(2-) + Water → proton + hydrogenphosphate + 4-Hydroxynitrobenzene, p-Nitrophenol  (cytosol)
   Genes: U53_RS14600
2. Acylamide aminohydrolase, EC 3.5.1.4
   Benzamide + Water → benzoate + Ammonium  (cytosol)
   Genes: U53_RS11660
Subsystem: Aminobenzoate degradation

1. D-arabino-3-Hexulose 6-phosphate formaldehyde-lyase, EC 4.1.2.43
   formaldehyde + D-ribulose 5-phosphate(2-) ⇌ D-arabino-6-Phospho-hex-3-ulose  (cytosol)
   Genes: U53_RS04315
2. 6-phospho-3-hexuloisomerase, EC 5.3.1.27
   D-arabino-6-Phospho-hex-3-ulose ⇌ D-Fructose 6-phosphate  (cytosol)
   Genes: U53_RS04320
Subsystem: Methane metabolism

1. Cytochrome Cbb3 oxidase (Ubiquinol), EC 1.10.3.10
   4 proton [cytosol] + 0.5 O2 [cytosol] + Ubiquinol-8 [cytosol] → Water [cytosol] + 4 proton [extracellular space] + Ubiquinone-8 [cytosol]
   Genes: 1158708.3.498_10.peg or 1158708.3.499_9.peg or 1158708.3.500_11.peg or 1158708.3.501_12.peg
2. Inorganic Diphosphatase, EC 3.6.1.1
   Water + Diphosphate → proton + 2 hydrogenphosphate  (cytosol)
   Genes: U53_RS11215
Subsystem: Oxidative phosphorylation

1. glutamyl-tRNA reductase, EC 1.2.1.70
   L-Glutamyl-tRNA(Glu) + proton + Nicotinamide adenine dinucleotide phosphate - reduced → L-Glutamate 1-semialdehyde + Nicotinamide adenine dinucleotide phosphate + tRNA (Glu)  (cytosol)
   Genes: U53_RS09835
2. Glutamyl-tRNA synthetase, EC 6.1.1.17
   ATP + L-glutamate + tRNA (Glu) → AMP + L-Glutamyl-tRNA(Glu) + Diphosphate  (cytosol)
   Genes: U53_RS04100
Subsystem: tRNA Charging

1. Carboxylic Acid Dissociation, EC 4.2.1.1
   Carbon dioxide + Water ⇌ proton + Bicarbonate  (cytosol)
Subsystem: Miscellaneous

1. Cystathionine Gamma-Lyase, EC 4.4.1.1
   Water + selenomethionine ⇌ 2-Oxobutanoate + Methaneselenol + Ammonium  (cytosol)
   Genes: 1158708.3.2606.peg
Subsystem: Selenoamino acid metabolism

1. isochorismatase, EC 3.3.2.1
   Water + Isochorismate → 2,3-Dihydro-2,3-dihydroxybenzoate + Pyruvate  (cytosol)
   Genes: U53_RS14690
Subsystem: Biosynthesis of siderophore group nonribosomal peptides

1. nitric oxide dioxygenase, EC 1.14.12.17
   Nicotinamide adenine dinucleotide - reduced + 2 Nitric oxide + 2 O2 → proton + Nicotinamide adenine dinucleotide + 2 Nitrate  (cytosol)
   Genes: 1158708.3.2411_88.peg
2. nitric oxide dioxygenase, EC 1.14.12.17
   Nicotinamide adenine dinucleotide phosphate - reduced + 2 Nitric oxide + 2 O2 → proton + Nicotinamide adenine dinucleotide phosphate + 2 Nitrate  (cytosol)
   Genes: 1158708.3.2411_88.peg
Subsystem: Nitrogen metabolism

1. RE1944, EC 2.3.1.65
   ATP + Lipoate ⇌ lipoyl-AMP(1-) + Diphosphate  (cytosol)
   Genes: U53_RS16580 or U53_RS06405
Subsystem: Lipoate metabolism

1. sulfite reductase (NADPH2), EC 1.8.1.2
   5 proton + 3 Nicotinamide adenine dinucleotide phosphate - reduced + Sulfite → 3 Water + Hydrogen sulfide + 3 Nicotinamide adenine dinucleotide phosphate  (cytosol)
   Genes: 1158708.3.2090_15.peg
2. Thioredoxin reductase (EC 1.8.1.9)
   proton + Nicotinamide adenine dinucleotide phosphate - reduced + Oxidized thioredoxin ⇌ Nicotinamide adenine dinucleotide phosphate + Reduced thioredoxin  (cytosol)
   Genes: U53_RS05265 or U53_RS13350 or U53_RS08900
Subsystem: Sulfur metabolism

1. Peptide-methionine thioredoxin-disulfide S-oxidoreductase
   Water + Peptide-L-methionine + Oxidized thioredoxin ⇌ Peptide-L-methionine (R)-S-oxide + Reduced thioredoxin  (cytosol)
   Genes: U53_RS08635
Subsystem: Others